Methionine and cysteine metabolism in Streptococcus pneumoniae SP11 BS70
Subsystem of AGORA2 Streptococcus pneumoniae SP11 BS70, a genome-scale metabolic model of Streptococcus pneumoniae SP11 BS70, version 2.01. It holds 17 reactions and 20 genes.

1. S-adenosylhomocysteine nucleosidase reversible, EC 3.2.2.9
   S-Adenosyl-L-homocysteine + Water <=> Adenine + S-Ribosyl-L-homocysteine  (cytosol)
   Genes: CGSSP11BS70_RS20975 and CGSSP11BS70_RS20975

2. S-ribosylhomocysteine cleavage enzyme, EC 4.4.1.21
   S-Ribosyl-L-homocysteine => 4,5-dihydroxy-2,3-pentanedione + L-homocysteine  (cytosol)
   Genes: CGSSP11BS70_RS14015

3. Cystathionine Beta-Synthase, EC 4.2.1.22
   L-homocysteine + L-serine => L-cystathionine + Water  (cytosol)
   Genes: 406559.5.1322_5.peg

4. cystathionine b-lyase, EC 4.4.1.8
   L-cystathionine + Water => L-homocysteine + Ammonium + Pyruvate  (cytosol)
   Genes: 406559.5.744_18.peg

5. 5 methyltetrahydropteroyltriglutamate homocysteine S methyltransferase, EC 2.1.1.14
   5 Methyltetrahydropteroyltri L glutamate + L-homocysteine => L-methionine + Tetrahydropteroyltri L glutamate  (cytosol)
   Genes: 406559.5.1540_18.peg or 406559.5.1541_18.peg

6. Methionine Adenosyltransferase, EC 2.5.1.6
   ATP + Water + L-methionine => S-Adenosyl-L-methionine + hydrogenphosphate + Diphosphate  (cytosol)
   Genes: CGSSP11BS70_RS15570

7. L-methionine-S-oxide reductase, reversible, EC 1.8.4.13, 1.8.4.14
   L-Methionine Sulfoxide + Reduced thioredoxin <=> Water + L-methionine + Oxidized thioredoxin  (cytosol)
   Genes: CGSSP11BS70_RS17260 or CGSSP11BS70_RS16005

8. cysteine synthase (Thiosulfate), EC 2.5.1.47
   O-Acetyl-L-serine + Reduced thioredoxin + thiosulfate(2-) <=> Acetate + L-cysteine + proton + Sulfite + Oxidized thioredoxin  (cytosol)
   Genes: CGSSP11BS70_RS18695

9. Cysteine Desulfhydrase, EC 4.4.1.1
   L-cysteine + Water => Hydrogen sulfide + Ammonium + Pyruvate  (cytosol)
   Genes: CGSSP11BS70_RS15940

10. O-acetylhomoserine (thiol)-lyase, EC 2.5.1.49
   O-Acetyl-L-homoserine + Hydrogen sulfide => Acetate + proton + L-homocysteine  (cytosol)
   Genes: 406559.5.1883.peg or 406559.5.1884.peg

11. cysteine synthase, EC 2.5.1.47
   O-Acetyl-L-serine + Hydrogen sulfide => Acetate + L-cysteine + proton  (cytosol)
   Genes: 406559.5.1322_5.peg

12. O-Acetyl-L-homoserine succinate-lyase (adding cysteine), EC 2.5.1.48
   O-Acetyl-L-homoserine + L-cysteine => Acetate + L-cystathionine + proton  (cytosol)
   Genes: 406559.5.856.peg

13. O-succinylhomoserine lyase reversible, EC 4.2.99.9
   L-cysteine + O-Succinyl-L-homoserine <=> L-cystathionine + proton + Succinate  (cytosol)
   Genes: CGSSP11BS70_RS16475

14. O-succinylhomoserine lyase (elimination), reversible, EC 4.2.99.9
   Water + O-Succinyl-L-homoserine <=> 2-Oxobutanoate + proton + Ammonium + Succinate  (cytosol)
   Genes: CGSSP11BS70_RS16475

15. homoserine O-succinyltransferase, EC 2.3.1.46
   L-homoserine + Succinyl-CoA => Coenzyme A + O-Succinyl-L-homoserine  (cytosol)
   Genes: 406559.5.800.peg

16. Serine acetyltransferase (EC 2.3.1.30)
   Acetyl-CoA + L-serine => O-Acetyl-L-serine + Coenzyme A  (cytosol)
   Genes: 406559.5.1439_3.peg or 406559.5.1544_1.peg

17. L-Serine Ammonia-Lyase Ec:4.3.1.17
   L-serine => Ammonium + Pyruvate  (cytosol)
   Genes: CGSSP11BS70_RS12935 and CGSSP11BS70_RS12930